A KEGG organism pathway
Organism: Gordonia sp. PS3 (Prokaryotes > Bacteria > Actinomycetota > Gordonia)
Genes are placed on KEGG's reference pathway by orthology. The organism may not use every step.
Only part of this genome's gene assignments is listed here.

## Reactions
Acetoacetyl-[acp] <=> (3R)-3-Hydroxybutanoyl-[acyl-carrier protein]. (3R)-3-Hydroxybutanoyl-[acyl-carrier protein] + NADP+ <=> Acetoacetyl-[acp] + NADPH + H+ (R04533, EC 1.1.1.100). Catalysed by 3-oxoacyl-[acyl-carrier protein] reductase: fabG (ACE11G_00670), fabG (ACE11G_09900), ACE11G_16250.
3-Oxohexanoyl-[acp] <=> (3R)-3-Hydroxyhexanoyl-[acyl-carrier protein]. (3R)-3-Hydroxyhexanoyl-[acyl-carrier protein] + NADP+ <=> 3-Oxohexanoyl-[acp] + NADPH + H+ (R04953, EC 1.1.1.100). Catalysed by 3-oxoacyl-[acyl-carrier protein] reductase: fabG, ACE11G_16250.
3-Oxooctanoyl-[acp] <=> (3R)-3-Hydroxyoctanoyl-[acyl-carrier protein]. (3R)-3-Hydroxyoctanoyl-[acyl-carrier protein] + NADP+ <=> 3-Oxooctanoyl-[acp] + NADPH + H+ (R04536, EC 1.1.1.100). Catalysed by 3-oxoacyl-[acyl-carrier protein] reductase: fabG, ACE11G_16250.
3-Oxodecanoyl-[acp] <=> (3R)-3-Hydroxydecanoyl-[acyl-carrier protein]. (3R)-3-Hydroxydecanoyl-[acyl-carrier protein] + NADP+ <=> 3-Oxodecanoyl-[acp] + NADPH (R04534, EC 1.1.1.100). Catalysed by 3-oxoacyl-[acyl-carrier protein] reductase: fabG, ACE11G_16250.
3-Oxododecanoyl-[acp] <=> (3R)-3-Hydroxydodecanoyl-[acyl-carrier protein]. (3R)-3-Hydroxydodecanoyl-[acyl-carrier protein] + NADP+ <=> 3-Oxododecanoyl-[acp] + NADPH + H+ (R04964, EC 1.1.1.100). Catalysed by 3-oxoacyl-[acyl-carrier protein] reductase: fabG, ACE11G_16250.
3-Oxotetradecanoyl-[acp] <=> (3R)-3-Hydroxytetradecanoyl-[acyl-carrier protein]. (3R)-3-Hydroxytetradecanoyl-[acyl-carrier protein] + NADP+ <=> 3-Oxotetradecanoyl-[acp] + NADPH + H+ (R04566, EC 1.1.1.100). Catalysed by 3-oxoacyl-[acyl-carrier protein] reductase: fabG, ACE11G_16250.
3-Oxohexadecanoyl-[acp] <=> (3R)-3-Hydroxypalmitoyl-[acyl-carrier protein]. (3R)-3-Hydroxypalmitoyl-[acyl-carrier protein] + NADP+ <=> 3-Oxohexadecanoyl-[acp] + NADPH + H+ (R04543, EC 1.1.1.100). Catalysed by 3-oxoacyl-[acyl-carrier protein] reductase: fabG, ACE11G_16250.
Acetyl-CoA <=> Malonyl-CoA. ATP + Acetyl-CoA + HCO3- <=> ADP + Orthophosphate + Malonyl-CoA (R00742, EC 6.4.1.2). Catalysed by acetyl-CoA/propionyl-CoA/long-chain acyl-CoA carboxylase, biotin carboxylase, biotin carboxyl carrier protein: ACE11G_12115; acetyl-CoA/propionyl-CoA carboxylase carboxyl transferase subunit: ACE11G_06485.
Malonyl-CoA => Malonyl-[acyl-carrier protein]. Malonyl-CoA + Acyl-carrier protein <=> CoA + Malonyl-[acyl-carrier protein] (R01626, EC 2.3.1.39). Catalysed by [acyl-carrier-protein] S-malonyltransferase: ACE11G_06500.
Hexadecanoic acid => Palmitoyl-CoA. ATP + Hexadecanoic acid + CoA <=> AMP + Palmitoyl-CoA + Diphosphate (R01280, EC 6.2.1.3). Catalysed by long-chain-fatty-acid---CoA ligase: ACE11G_06655, ACE11G_06665, ACE11G_06900, ACE11G_09860, ACE11G_11415.
3-Oxoacyl-[acyl-carrier protein] <=> (3R)-3-Hydroxyacyl-[acyl-carrier protein]. (3R)-3-Hydroxyacyl-[acyl-carrier protein] + NADP+ <=> 3-Oxoacyl-[acyl-carrier protein] + NADPH + H+ (R02767, EC 1.1.1.100). Catalysed by 3-oxoacyl-[acyl-carrier protein] reductase: fabG, ACE11G_16250.
3-Oxostearoyl-[acp] <=> (3R)-3-Hydroxyoctadecanoyl-[acyl-carrier protein]. 3-Oxostearoyl-[acp] + NADPH + H+ <=> (3R)-3-Hydroxyoctadecanoyl-[acyl-carrier protein] + NADP+ (R07763, EC 1.1.1.100). Catalysed by 3-oxoacyl-[acyl-carrier protein] reductase: fabG, ACE11G_16250.
Octadecanoyl-[acyl-carrier protein] => Oleoyl-[acyl-carrier protein]. Octadecanoyl-[acyl-carrier protein] + 2 Reduced ferredoxin + Oxygen + 2 H+ <=> Oleoyl-[acyl-carrier protein] + 2 Oxidized ferredoxin + 2 H2O (R03370, EC 1.14.19.2). Catalysed by acyl-[acyl-carrier protein] desaturase: ACE11G_03480, ACE11G_10415, ACE11G_12850.
Hexadecanoyl-[acp] => Hexadecenoyl-[acyl-carrier protein]. Hexadecanoyl-[acp] + 2 Reduced ferredoxin + Oxygen + 2 H+ <=> Hexadecenoyl-[acyl-carrier protein] + 2 Oxidized ferredoxin + 2 H2O (R08161, EC 1.14.19.2). Catalysed by acyl-[acyl-carrier protein] desaturase: ACE11G_03480, ACE11G_10415, ACE11G_12850.
Long-chain fatty acid => Long-chain acyl-CoA. ATP + Long-chain fatty acid + CoA <=> AMP + Diphosphate + Long-chain acyl-CoA (R00390, EC 6.2.1.3). Catalysed by long-chain-fatty-acid---CoA ligase: ACE11G_06655, ACE11G_06665, ACE11G_06900, ACE11G_09860, ACE11G_11415.

This pathway is Fatty acid biosynthesis - Gordonia sp. PS3.
KEGG pathway gop00061
Class: Metabolism > Lipid metabolism

## Modules complete in this genome
beta-Oxidation, acyl-CoA synthesis (M00086)
Fatty acid biosynthesis, elongation (M00083)
